One subsystem of 2775506928_genes (wtscott31/megasphaera-mjr8396c-gem), a genome-scale metabolic model of Megasphaera sp. MJR8396C: 4 reactions and 4 genes.

- H+ + Tartronate semialdehyde + NADH -> NAD + Glycerate in the cytosol. (R)-Glycerate:NAD+ oxidoreductase (EC 1.1.1.60), encoded by 2776383455.
- ATP + Glycerate -> H+ + ADP + 2-Phospho-D-glycerate in the cytosol. ATP:(R)-glycerate 2-phosphotransferase (EC 2.7.1.165), encoded by 2776382973.
- H+ + Tartronate semialdehyde + NADPH -> NADP + Glycerate in the cytosol. (R)-Glycerate:NADP+ oxidoreductase (EC 1.1.1.60), encoded by 2776383455.
- D-Mucic acid -> H2O + 5-Dehydro-4-deoxy-D-glucarate in the cytosol. galactarate hydro-lyase (5-dehydro-4-deoxy-D-glucarate-forming) (EC 4.2.1.42), encoded by 2776381458 or 2776381906.

Subsystem: D-galactarate degradation I